Cardiolipin Biosynthesis CL(i-14:0/16:0/16:0/a-21:0) (SMP0315591)

Organism: Mus musculus
Category: Metabolite Pathway / Metabolic

Summary
Cardiolipin (CL) is an important component of the inner mitochondrial membrane where it constitutes about 20% of the total lipid composition. It is essential for the optimal function of numerous enzymes that are involved in mitochondrial energy metabolism (Wikipedia). Cardiolipin biosynthesis occurs mainly in the mitochondria, but there also exists an alternative synthesis route for CDP-diacylglycerol that takes place in the endoplasmic reticulum. This second route may supplement this pathway. All membrane-localized enzymes are coloured dark green in the image. First, dihydroxyacetone phosphate (or glycerone phosphate) from glycolysis is used by the cytosolic enzyme glycerol-3-phosphate dehydrogenase [NAD(+)] to synthesize sn-glycerol 3-phosphate. Second, the mitochondrial outer membrane enzyme glycerol-3-phosphate acyltransferase esterifies an acyl-group to the sn-1 position of sn-glycerol 3-phosphate to form 1-acyl-sn-glycerol 3-phosphate (lysophosphatidic acid or LPA). Third, the enzyme 1-acyl-sn-glycerol-3-phosphate acyltransferase converts LPA into phosphatidic acid (PA or 1,2-diacyl-sn-glycerol 3-phosphate) by esterifying an acyl-group to the sn-2 position of the glycerol backbone. PA is then transferred to the inner mitochondrial membrane to continue cardiolipin synthesis. Fourth, magnesium-dependent phosphatidate cytidylyltransferase catalyzes the conversion of PA into CDP-diacylglycerol. Fifth, CDP-diacylglycerol--glycerol-3-phosphate 3-phosphatidyltransferase synthesizes phosphatidylglycerophosphate (PGP). Sixth, phosphatidylglycerophosphatase and protein-tyrosine phosphatase dephosphorylates PGP to form phosphatidylglycerol (PG). Last, cardiolipin synthase catalyzes the synthesis of cardiolipin by transferring a phosphatidyl group from a second CDP-diacylglycerol to PG. It requires a divalent metal cation cofactor.

References
PMID 3027100, PMID 3755721, PMID 3015943, PMID 1721057, PMID 16682971, PMID 16141072